# Penicillin and cephalosporin biosynthesis - Rhodovulum sp. MB263
KEGG pathway rhm00311
Organism: Rhodovulum sp. MB263 (Prokaryotes > Bacteria > Alphaproteobacteria > Rhodovulum)
The steps and any description are KEGG's general ones. This genome's genes are matched to them by orthology.
Class: Metabolism > Biosynthesis of other secondary metabolites

Penicillins (Penams) and cephalosporins (cephems) are beta-lactam antibiotics containing 6-aminopenicillanate (6-APA) and 7-aminocephalosporanate (7-ACA) nuclei, respectively. 6-APA and 7-ACA are key intermediates for a variety of semisynthetic penicillin and cephalosporin derivatives. Penicillins are produced only by fungi, while cephalosporins (including cephamycins) are produced by fungi and bacteria. Both antibiotics are synthesized from L-2-aminoadipate, L-cysteine and L-valine through a common pathway. It starts with the condensation of these three amino acids by the non-ribosomal peptide synthetase to form the tripeptide delta-(L-2-aminoadipyl)-L-cysteinyl-D-valine (ACV). The linear ACV tripeptide is then converted to bicyclic isopenicillin N by isopenicillin N synthase, in which the beta-lactam ring is formed. Isopenicillin N is the branch point of penicillin and cephalosporin pathways.

Reactions:
* Penicillin => 6-Aminopenicillanate. Penicillin + H2O <=> Carboxylate + 6-Aminopenicillanate (R02170, EC 3.5.1.11). Catalysed by penicillin G amidase: B5V46_09780.
* Penicillin => Penicilloic acid. Penicillin + H2O <=> Penicilloic acid (R06363, EC 3.5.2.6). Catalysed by beta-lactamase class A: B5V46_03160.
